Lactobacillus rhamnosus strain Lrh34 (Tjmoutinho/Lactobacillus): Atrazine degradation
Organism: Lacticaseibacillus rhamnosus
4 reactions and 2 genes.
The model file names no subsystems; reactions are grouped by the subsystem or pathway that their identifiers have in BiGG, VMH, KEGG or MetaCyc, so a group may be only a fragment of its pathway.

reaction | equation | compartment | EC | gene rule | PMID
rxn04779 | H2O + H+ + Cyromazine <-> NH3 + N-Cyclopropylammeline | cytosol | 3.5.4.- | 47715_._151_._peg_._2197 | -
rxn04780 | H2O + H+ + N-Cyclopropylammeline <-> NH3 + N-Cyclopropylammelide | cytosol | 3.5.4.- | 47715_._151_._peg_._2197 | -
rxn04781 | H2O + H+ + N-Cyclopropylammelide <-> Cyanuric acid + Cyclopropylamine | cytosol | 3.5.4.- | 47715_._151_._peg_._2197 | -
biuret amidohydrolase | H2O + Biuret <-> NH3 + Allophanate | cytosol | 3.5.1.84 | 47715_._151_._peg_._2230 | -